One subsystem of Lactobacillus backii strain L101 (Tjmoutinho/Lactobacillus), a genome-scale metabolic model of Loigolactobacillus backii: 15 reactions and 4 genes.
The model file names no subsystems; reactions are grouped by the subsystem or pathway that their identifiers have in BiGG, VMH, KEGG or MetaCyc, so a group may be only a fragment of its pathway.

- O2 + 2 H+ + CoproporphyrinogenIII ⇌ 2 H2O + 2 CO2 + ProtoporphyrinogenIX in the cytosol. Coproporphyrinogen:oxygen oxidoreductase(decarboxylating) (EC 1.3.3.3), encoded by 375175__SBML_DOT&SBML_DOT__peg_._2090.
- 2 H2O + 2 ATP + 2 L-Glutamine + Cobyrinate ⇌ 2 ADP + 2 Phosphate + 2 L-Glutamate + 2 H+ + Cob(II)yrinate diamide in the cytosol. cobyrinate:L-glutamine amido-ligase (ADP-forming) (EC 6.3.5.11), encoded by 375175__SBML_DOT&SBML_DOT__peg_._1505.
- ATP + L-Glutamate + tRNA-Glu → PPi + AMP + H+ + L-Glutamyl-tRNA-Glu in the cytosol. L-Glutamate:tRNA(Glu) ligase (AMP-forming) (EC 6.1.1.17, 6.1.1.24), encoded by 375175__SBML_DOT&SBML_DOT__peg_._1490.
- Protoporphyrin + Fe2+ ⇌ Heme + 2 H+ in the cytosol. protoheme ferro-lyase (protoporphyrin-forming) (EC 4.99.1.1), encoded by 375175__SBML_DOT&SBML_DOT__peg_._1026.
- ATP + H+ + Cobinamide → Triphosphate + Adenosyl cobinamide in the cytosol. ATP:cobinamide Cobeta-adenosyltransferase (EC 2.5.1.17), no gene assigned.
- GTP + Adenosyl cobinamide → GDP + H+ + Adenosyl cobinamide phosphate in the cytosol. rxn04413 (EC 2.7.1.156), no gene assigned.
- GTP + Adenosyl cobinamide phosphate → PPi + H+ + Adenosylcobinamide-GDP in the cytosol. Adenosyl cobinamide phosphate guanyltransferase (EC 2.7.7.62), no gene assigned.
- alpha-Ribazole + Adenosylcobinamide-GDP → H+ + GMP + Calomide in the cytosol. Adenosylcobalamin 5'-phosphate synthase (EC 2.7.8.26), no gene assigned.
- 4 CO2 + CoproporphyrinogenIII → 4 H+ + UroporphyrinogenIII in the cytosol. Uroporphyrinogen-III carboxy-lyase (EC 4.1.1.37), no gene assigned.
- 2 S-Adenosyl-L-methionine + UroporphyrinogenIII → 2 S-Adenosyl-homocysteine + H+ + Precorrin 2 in the cytosol. S-Adenosyl-L-methionine:uroporphyrin-III C-methyltransferase (EC 2.1.1.107), no gene assigned.
- NAD + Precorrin 2 → NADH + 2 H+ + Sirohydrochlorin in the cytosol. S-Adenosyl-L-methionine:uroporphyrin-III C-methyltransferase (EC 1.3.1.76), no gene assigned.
- Sirohydrochlorin + Fe2+ → 2 H+ + Siroheme in the cytosol. S-Adenosyl-L-methionine:uroporphyrin-III C-methyltransferase (EC 4.99.1.4), no gene assigned.
- 6 H2O + 2 Protoporphyrin → 3 O2 + 2 ProtoporphyrinogenIX in the cytosol. Protoporphyrinogen-IX:oxygen oxidoreductase (EC 1.3.3.4), no gene assigned.
- Nicotinate ribonucleotide + Dimethylbenzimidazole → H+ + Niacin + alpha-Ribazole 5'-phosphate in the cytosol. Nicotinate-nucleotide:dimethylbenzimidazole phospho-D-ribosyltransferase (EC 2.4.2.21), no gene assigned.
- H2O + alpha-Ribazole 5'-phosphate → Phosphate + alpha-Ribazole in the cytosol. alpha-ribazole 5-phosphate phosphatase (EC 3.1.3.73), no gene assigned.

Genes: 375175__SBML_DOT&SBML_DOT__peg_._1490, 375175__SBML_DOT&SBML_DOT__peg_._2090, 375175__SBML_DOT&SBML_DOT__peg_._1505, 375175__SBML_DOT&SBML_DOT__peg_._1026

Subsystem: Porphyrin and chlorophyll metabolism